One subsystem of FastCoreTest (opencobra/cobratoolbox), a genome-scale metabolic model of Homo sapiens: 42 reactions and 14 genes.

1. fatty acyl-CoA desaturase (n-C18:2CoA -> n-C18:3CoA), EC 1.14.19.1
   O2 + H+ + NADH + alpha-Linolenoyl-CoA → 2 H2O + NAD+ + stearidonyl coenzyme A  (cytosol)
   Genes: FADS2
   Note: for homo sapiens, noted to actually be NADH-cyt b5, using NADH at present NJ

2. fatty-acyl-CoA elongation (n-C20:4CoA), EC 2.3.1.86
   O2 + 5 H+ + 4 NADPH + Malonyl-CoA + stearidonyl coenzyme A → 3 H2O + 4 NADP+ + CO2 + CoA + eicosatetranoyl coenzyme A  (cytosol)
   Genes: (ELOVL4) or (ELOVL6) or (ELOVL5) or (ELOVL2)
   Evidence: PMID 11138005, 15189125
   Note: fatty acid elongation step NJ

3. fatty acyl-CoA desaturase (n-C20:4CoA -> n-C20:5CoA), EC 1.14.19.1
   O2 + H+ + NADH + eicosatetranoyl coenzyme A → 2 H2O + NAD+ + timnodonyl coenzyme A  (cytosol)
   Genes: FADS1
   Note: for homo sapiens, noted to actually be NADH-cyt b5, using NADH at present NJ

4. fatty-acyl-CoA elongation (n-C20:5CoA), EC 2.3.1.86
   O2 + 5 H+ + 4 NADPH + Malonyl-CoA + timnodonyl coenzyme A → 3 H2O + 4 NADP+ + CO2 + CoA + clupanodonyl CoA  (cytosol)
   Genes: (ELOVL4) or (ELOVL6) or (ELOVL5) or (ELOVL2)
   Evidence: PMID 11138005, 15189125
   Note: fatty acid elongation step NJ

5. fatty acyl-CoA desaturase (n-C18:2CoA -> n-C18:3CoA), EC 1.14.99.25
   O2 + H+ + NADH + linoleic coenzyme A → 2 H2O + NAD+ + gamma-linolenoyl-CoA(4-)  (cytosol)
   Genes: (FADS2) or (FADS1)
   Note: for homo sapiens, noted to actually be NADH-cyt b5, using NADH at present NJ

6. fatty-acyl-CoA elongation (n-C18:3CoA), EC 2.3.1.86
   O2 + 5 H+ + 4 NADPH + Malonyl-CoA + gamma-linolenoyl-CoA(4-) → 3 H2O + 4 NADP+ + CO2 + CoA + dihomo-gamma-linolenyl coenzyme A  (cytosol)
   Genes: (ELOVL4) or (ELOVL6) or (ELOVL5) or (ELOVL2)
   Evidence: PMID 11138005, 15189125
   Note: fatty acid elongation step NJ

7. fatty acyl-CoA desaturase (n-C20:3CoA -> n-C20:4CoA), EC 1.14.19.1
   O2 + H+ + NADH + dihomo-gamma-linolenyl coenzyme A → 2 H2O + NAD+ + arachidonoyl-CoA(4-)  (cytosol)
   Genes: FADS1
   Note: for homo sapiens, noted to actually be NADH-cyt b5, using NADH at present NJ

8. fatty-acyl-CoA elongation (n-C20:4CoA), EC 2.3.1.86
   O2 + 5 H+ + 4 NADPH + Malonyl-CoA + arachidonoyl-CoA(4-) → 3 H2O + 4 NADP+ + CO2 + CoA + adrenyl coenzyme A  (cytosol)
   Genes: (ELOVL4) or (ELOVL6) or (ELOVL5) or (ELOVL2)
   Evidence: PMID 11138005, 15189125
   Note: fatty acid elongation step NJ

9. fatty acyl-CoA desaturase (n-C22:4CoA -> n-C22:5CoA), EC 1.14.19.1
   H+ + NADH + O2 + adrenyl coenzyme A → NAD+ + 2 H2O + docosa-4,7,10,13,16-pentaenoyl coenzyme A  (peroxisome)

10. fatty acyl-CoA desaturase (n-C22:5CoA -> n-C22:6CoA), EC 1.14.19.1
   H+ + NADH + O2 + clupanodonyl CoA → NAD+ + 2 H2O + cervonyl coenzyme A  (peroxisome)

11. fatty acyl-CoA desaturase (n-C24:5CoA -> n-C24:6CoA), EC 1.14.99.25
   O2 + H+ + NADH + tetracosapentaenoyl coenzyme A, n-3 → 2 H2O + NAD+ + tetracosahexaenoyl coenzyme A  (cytosol)
   Genes: FADS2
   Note: for homo sapiens, noted to actually be NADH-cyt b5, using NADH at present NJ

12. fatty acyl-CoA synthase (n-C8:0CoA), lumped reaction, EC 2.3.1.86
   9 H+ + 6 NADPH + Acetyl-CoA + 3 Malonyl-CoA → 3 H2O + 6 NADP+ + 3 CO2 + 3 CoA + Octanoyl-CoA (n-C8:0CoA)  (cytosol)
   Genes: FASN
   Evidence: PMID 11756679, 15507492, 2669958

13. fatty acyl-CoA synthase (n-C10:0CoA), EC 2.3.1.86
   3 H+ + 2 NADPH + Malonyl-CoA + Octanoyl-CoA (n-C8:0CoA) → H2O + 2 NADP+ + CO2 + CoA + Decanoyl-CoA (n-C10:0CoA)  (cytosol)
   Genes: (FASN) or (FASN and ELOVL6) and (ELOVL5) and (ELOVL2)
   Evidence: PMID 11756679, 15507492, 2669958

14. fatty-acyl-CoA synthase (n-C12:0CoA), EC 2.3.1.86
   3 H+ + 2 NADPH + Malonyl-CoA + Decanoyl-CoA (n-C10:0CoA) → H2O + 2 NADP+ + CO2 + CoA + Dodecanoyl-CoA (n-C12:0CoA)  (cytosol)
   Genes: (FASN) or (FASN and ELOVL6) and (ELOVL5) and (ELOVL2)
   Evidence: PMID 11756679, 15507492

15. fatty-acyl-CoA synthase (n-C14:0CoA), EC 2.3.1.86
   3 H+ + 2 NADPH + Malonyl-CoA + Dodecanoyl-CoA (n-C12:0CoA) → H2O + 2 NADP+ + CO2 + CoA + Tetradecanoyl-CoA (n-C14:0CoA)  (cytosol)
   Genes: (FASN) or (FASN and ELOVL6) and (ELOVL5) and (ELOVL2)
   Evidence: PMID 11756679, 15507492, 2669958

16. fatty-acyl-CoA synthase (n-C16:0CoA), EC 2.3.1.86
   3 H+ + 2 NADPH + Malonyl-CoA + Tetradecanoyl-CoA (n-C14:0CoA) → H2O + 2 NADP+ + CO2 + CoA + Palmitoyl-CoA (n-C16:0CoA)  (cytosol)
   Genes: (FASN) or (FASN and ELOVL6) and (ELOVL5) and (ELOVL2)
   Evidence: PMID 11756679, 15507492, 2669958

17. palmitoyl-CoA desaturase (n-C16:0CoA -> n-C16:1CoA), EC 1.14.19.1
   O2 + H+ + NADH + Palmitoyl-CoA (n-C16:0CoA) → 2 H2O + NAD+ + Hexadecenoyl-CoA (n-C16:1CoA)  (cytosol)
   Genes: SCD
   Evidence: PMID 14967823
   Note: for homo sapiens, noted to actually be NADH-cyt b5, using NADH at present NJ

18. fatty-acyl-CoA synthase (n-C18:0CoA), EC 2.3.1.86
   3 H+ + 2 NADPH + Malonyl-CoA + Palmitoyl-CoA (n-C16:0CoA) → H2O + 2 NADP+ + CO2 + CoA + Stearoyl-CoA (n-C18:0CoA)  (cytosol)
   Genes: (FASN) or (FASN and ELOVL6) and (ELOVL5) and (ELOVL2)
   Evidence: PMID 11756679, 15507492, 2669958

19. stearoyl-CoA desaturase (n-C18:0CoA -> n-C18:1CoA), EC 1.14.19.1
   O2 + H+ + NADH + Stearoyl-CoA (n-C18:0CoA) → 2 H2O + NAD+ + Octadecenoyl-CoA (n-C18:1CoA)  (cytosol)
   Genes: SCD
   Evidence: PMID 14967823
   Note: for homo sapiens, noted to actually be NADH-cyt b5, using NADH at present NJ

20. fatty acyl-CoA desaturase (n-C18:1CoA -> n-C18:2CoA), EC 1.14.99.25
   O2 + H+ + NADH + Octadecenoyl-CoA (n-C18:1CoA) → 2 H2O + NAD+ + linoelaidyl coenzyme A  (cytosol)
   Genes: FADS2
   Note: for homo sapiens, noted to actually be NADH-cyt b5, using NADH at present NJ

21. RE3244
   H+ + NADPH + trans,cis-2,9-octadecadienoyl-CoA ⇌ NADP+ + Octadecenoyl-CoA (n-C18:1CoA)  (cytosol)
   Evidence: PMID 10970790
   Note: IT - fixed proton

22. RE3245
   H2O + Octadecenoyl-CoA (n-C18:1CoA) ⇌ H+ + CoA + octadecenoate (n-C18:1)  (cytosol)
   Note: IT - fixed proton

23. stearoyl-CoA desaturase (n-C18:0CoA -> n-C18:1CoA), EC 1.14.19.1
   O2 + H+ + NADH + Stearoyl-CoA (n-C18:0CoA) → 2 H2O + NAD+ + vaccenyl coenzyme A  (cytosol)
   Genes: SCD
   Evidence: PMID 14967823
   Note: for homo sapiens, noted to actually be NADH-cyt b5, using NADH at present NJ

24. fatty acyl-CoA desaturase (n-C18:1CoA -> n-C18:2CoA), EC 1.14.19.1
   O2 + H+ + NADH + vaccenyl coenzyme A → 2 H2O + NAD+ + linoelaidyl coenzyme A  (cytosol)
   Genes: FADS2
   Note: for homo sapiens, noted to actually be NADH-cyt b5, using NADH at present NJ

25. stearoyl-CoA desaturase (n-C18:0CoA -> n-C18:1CoA), EC 1.14.19.1
   O2 + H+ + NADH + Stearoyl-CoA (n-C18:0CoA) → 2 H2O + NAD+ + trans-Octadec-2-enoyl-CoA  (cytosol)
   Genes: SCD
   Evidence: PMID 14967823
   Note: for homo sapiens, noted to actually be NADH-cyt b5, using NADH at present NJ

26. fatty acyl-CoA desaturase (n-C18:1CoA -> n-C18:2CoA), EC 1.14.99.25
   O2 + H+ + NADH + trans-Octadec-2-enoyl-CoA → 2 H2O + NAD+ + linoelaidyl coenzyme A  (cytosol)
   Genes: FADS2
   Note: for homo sapiens, noted to actually be NADH-cyt b5, using NADH at present NJ

27. RE0583
   H+ + NADPH + trans-Octadec-2-enoyl-CoA ⇌ NADP+ + Stearoyl-CoA (n-C18:0CoA)  (cytosol)
   Evidence: PMID 10479480

28. RE0344, EC 3.1.2.2
   H2O + Stearoyl-CoA (n-C18:0CoA) ⇌ H+ + CoA + octadecanoate (n-C18:0)  (cytosol)
   Genes: (ACOT6) or (ACOT1) or (BAAT)
   Evidence: PMID 10092594, 10578051, 16103133, 16940157, 9153233

29. RE0565, EC 2.3.1.199
   H+ + Malonyl-CoA + Stearoyl-CoA (n-C18:0CoA) → CO2 + CoA + 3-oxoeicosanoyl-CoA  (cytosol)
   Genes: (ELOVL4) or (ELOVL6) or (ELOVL5) or (ELOVL2)
   Evidence: PMID 10479480

30. RE0566
   H+ + NADPH + 3-oxoeicosanoyl-CoA ⇌ NADP+ + 3-hydroxyeicosanoyl-CoA  (cytosol)
   Evidence: PMID 10479480

31. RE0567
   3-hydroxyeicosanoyl-CoA ⇌ H2O + trans-eicos-2-enoyl-CoA  (cytosol)
   Evidence: PMID 10479480

32. RE0568
   H+ + NADPH + trans-eicos-2-enoyl-CoA ⇌ NADP+ + arachidyl coenzyme A  (cytosol)
   Genes: RPL14
   Evidence: PMID 10479480

33. RE0577, EC 3.1.2.2
   H2O + arachidyl coenzyme A ⇌ H+ + CoA + arachidate  (cytosol)
   Genes: (ACOT6) or (ACOT1) or (BAAT)
   Evidence: PMID 10092594, 10578051, 16103133, 16940157, 9153233

34. b-ketoacyl synthetase (palmitate, n-C16:0), EC 2.3.1.85
   20 H+ + 14 NADPH + Acetyl-CoA + 7 Malonyl-CoA → 6 H2O + 14 NADP+ + 7 CO2 + 8 CoA + Hexadecanoate (n-C16:0)  (cytosol)
   Genes: (FASN) or (FASN and ELOVL6) and (ELOVL5) and (ELOVL2)
   Evidence: PMID 11756679, 15507492, 2669958

35. RE0569
   H+ + Malonyl-CoA + arachidyl coenzyme A → CO2 + CoA + 3-oxodocosanoyl-CoA  (extracellular space)
   Genes: LOXL2
   Evidence: PMID 10479480

36. RE3241
   H+ + Malonyl-CoA + palmitoleyl-CoA(4-) → CO2 + CoA + 3-oxo-cis-9-octadecenoyl-CoA  (cytosol)
   Genes: (ELOVL4) or (ELOVL6) or (ELOVL5) or (ELOVL2)
   Evidence: PMID 10970790

37. RE3242
   H+ + NADPH + 3-oxo-cis-9-octadecenoyl-CoA ⇌ NADP+ + 3(S)-hydroxy-cis-9-octadecenoyl-CoA  (cytosol)
   Evidence: PMID 10970790

38. RE3243
   3(S)-hydroxy-cis-9-octadecenoyl-CoA ⇌ H2O + trans,cis-2,9-octadecadienoyl-CoA  (cytosol)
   Evidence: PMID 10970790, 11567032, 2114179

39. RE3241
   H+ + Malonyl-CoA + palmitoleyl-CoA(4-) → CO2 + CoA + 3-oxo-cis-9-octadecenoyl-CoA  (endoplasmic reticulum)
   Genes: (ELOVL1) or (ELOVL6) or (ELOVL5) or (ELOVL2)
   Evidence: PMID 10970790

40. RE3242
   H+ + NADPH + 3-oxo-cis-9-octadecenoyl-CoA ⇌ NADP+ + 3(S)-hydroxy-cis-9-octadecenoyl-CoA  (endoplasmic reticulum)
   Genes: ELOVL1
   Evidence: PMID 10970790

41. RE3243
   3(S)-hydroxy-cis-9-octadecenoyl-CoA ⇌ H2O + trans,cis-2,9-octadecadienoyl-CoA  (endoplasmic reticulum)
   Genes: ELOVL1
   Evidence: PMID 10970790, 11567032, 2114179

42. RE3244
   H+ + NADPH + trans,cis-2,9-octadecadienoyl-CoA ⇌ NADP+ + Octadecenoyl-CoA (n-C18:1CoA)  (endoplasmic reticulum)
   Genes: ELOVL1
   Evidence: PMID 10970790

Subsystem: Fatty acid synthesis